Exchange/demand reaction in Streptococcus agalactiae STIR CD 23
Subsystem of AGORA2 Streptococcus agalactiae STIR CD 23, a genome-scale metabolic model of Streptococcus agalactiae STIR CD 23, version 2.01. It holds 475 reactions and 122 genes.

reaction | equation | compartment | EC | gene rule | PMID
DM_atp_c_: Demand for ATP, Cytosolic | ATP + Water => ADP + proton + hydrogenphosphate | cytosol | - | - | -
dreplication: DNA replication | => DNA replication | cytosol | - | (dnaA or SAG0127_RS118840) and SAG0127_RS112580 and (WP_000838179.1 or SAG0127_RS114820 or WP_000734873.1) and (gyrB or SAG0127_RS110765 or QOR44_RS03030) and SAG0127_RS117355 and (WP_000246611.1 or SAG0127_RS119945) and SAG0127_RS115120 and SAG0127_RS119505 and (WP_001152975.1 or SAG0127_RS116120) and unknown gene and SAG0127_RS113280 and SAG0127_RS112390 and SAG0127_RS118845 and (SAG0127_RS119395 or WP_000221690.1) and (QOR44_RS07790 or SAG0127_RS119390) and SAG0127_RS117350 and (WP_000282451.1 or SAG0127_RS112870) and (SAG0127_RS114135 or SAG0127_RS116215) and SAG0127_RS117280 and SAG0127_RS112045 and unknown gene and SAG0127_RS117000 and SAG0127_RS112295 | -
pbiosynthesis: Protein biosynthesis | => Protein biosynthesis | cytosol | - | SAG0127_RS115480 and SAG0127_RS111890 and SAG0127_RS119080 and SAG0127_RS111245 and SAG0127_RS111240 and SAG0127_RS117690 and SAG0127_RS119105 and SAG0127_RS114830 and SAG0127_RS111910 and SAG0127_RS117725 and SAG0127_RS119100 and SAG0127_RS115725 and SAG0127_RS117960 and SAG0127_RS112475 and SAG0127_RS113800 and SAG0127_RS112190 and SAG0127_RS117645 and SAG0127_RS117715 and SAG0127_RS118650 and SAG0127_RS114195 and SAG0127_RS116170 and SAG0127_RS111920 and SAG0127_RS115025 and SAG0127_RS117680 and SAG0127_RS115440 and SAG0127_RS115720 and SAG0127_RS113575 and SAG0127_RS117720 and SAG0127_RS112875 and SAG0127_RS111895 and (SAG0127_RS111165 or SAG0127_RS117710) and SAG0127_RS114470 and SAG0127_RS117655 and SAG0127_RS111900 and SAG0127_RS113060 and SAG0127_RS114520 and SAG0127_RS111905 and SAG0127_RS113055 and SAG0127_RS117705 and SAG0127_RS117695 and SAG0127_RS111915 and SAG0127_RS115670 and SAG0127_RS111875 and SAG0127_RS115930 and SAG0127_RS115695 and SAG0127_RS110910 and (fmt or SAG0127_RS112040) and SAG0127_RS111360 and SAG0127_RS118635 and SAG0127_RS111545 and SAG0127_RS119570 and SAG0127_RS118785 and SAG0127_RS119110 and SAG0127_RS113810 and SAG0127_RS116935 and unknown gene and SAG0127_RS117660 and SAG0127_RS112200 and SAG0127_RS115855 and SAG0127_RS117700 and SAG0127_RS111880 and SAG0127_RS117685 and SAG0127_RS112865 and SAG0127_RS112750 and SAG0127_RS114530 and SAG0127_RS117730 and SAG0127_RS119115 and SAG0127_RS114595 and SAG0127_RS114190 and SAG0127_RS110835 and SAG0127_RS117135 and SAG0127_RS113065 and SAG0127_RS114590 and SAG0127_RS111885 and unknown gene and SAG0127_RS118895 and SAG0127_RS110865 | -
rtranscription: RNA transcription | => RNA transcription | cytosol | - | unknown genes and SAG0127_RS114440 and SAG0127_RS119510 and SAG0127_RS119525 and SAG0127_RS119530 and SAG0127_RS114375 and SAG0127_RS115490 and SAG0127_RS115495 and (SAG0127_RS113315 or WP_000754611.1) and SAG0127_RS117650 and (SAG0127_RS114815 or rpoD) and SAG0127_RS113460 | -
Boundary reactions, cytosol, leaves the system: 5-deoxyribose; 5-Methylthio-D-ribose; Hydroquinone; Sodium; Biotin; 5-Deoxyadenosine; teichuronic acid (GlcA + GalNac, 45 repeating unit).
Boundary reactions, cytosol, both ways: 4,5-dihydroxy-2,3-pentanedione; Produced biomass; Peptidoglycan polymer (n-1 subunits); Sulfur.
Boundary reactions, extracellular space, both ways: 1-hydroxy S-ibuprofen; 1-hydroxy S-ibuprofen-glucuronide; 1-OH-midazolam-glucuronide; 1-OH-midazolam; meso-2,6-Diaminoheptanedioate; 2-hydroxy-atorvastatin-acid / ortho-hydroxy-atorvastatin acid; 2-hydroxy-atorvastatin-acyl-glucuronide; 2-hydroxy-atorvastatin-lactone / ortho-hydroxy-atorvastatin lactone; 2-hydroxy-atorvastatin-lactone-glucuronide; 2-hydroxy-S-ibuprofen; 2-hydroxy S-ibuprofen-glucuronide; 2-Hydroxycarbamazepine; 2-Hydroxy Carbamazepine Glucuronide; 2-Hydroxymetronidazole; 2-Hydroxymetronidazole Glucuronide; 3-hydroxy S-ibuprofen; 3-hydroxy S-ibuprofen-glucuronide; 3-methoxy-acetaminophen; 3-Hydroxycarbamazepine; 3-Hydroxy Carbamazepine Glucuronide; 3-Hydroxydesloratadine; 3-Hydroxydesloratadine Glucuronide; 3-Hydroxy N-Desethylamiodarone (3-Hydroxy_MDEA) (M8); 3-Hydroxy N-Desethylamiodarone Glucuronide (3-Hydroxy_MDEA_Glc) (M15); 3-Hydroxymorphinan; 3-Hydroxymorphinan O-Glucuronide; 4-Amino-5-hydroxymethyl-2-methylpyrimidine; 4-Dehydroxytempol; 4-Dehydroxytempol 1-O-Glucuronide; 4-OH-midazolam-glucuronide; 4-Hydroxydiclofenac; 4-Hydroxydiclofenac Glucuronide; 4-Hydroxybenzyl Ketoprofen; 4-Hydroxybenzyl Ketoprofen Glucuronide; 4-Hydroxy Levamisole (M1); 4-Hydroxy Levamisole Glucuronide; 4-Hydroxymethamphetamine; 4-Hydroxymethamphetamine Glucuronide; 4-Hydroxypropanolol; 4-Hydroxypropranolol Glucuronide; 4-Hydroxytriazolam; 4-Hydroxy Triazolam Glucuronide; 4-Hydroxyvoriconazole; 4-Hydroxyvoriconazole Glucuronide; 4-OH-midazolam; 5-Hydroxy-Sulfapyridine; 5-Hydroxy-Sulfapyridine-O-Glucuronide; 5-hydroxy-fluvastatin; 5-hydroxy-fluvastatin-glucuronide; 6-beta-OH-gliclazide; 6-beta-OH-gliclazide-glucuronide; 6-hydroxy-fluvastatin; 6-hydroxy-fluvastatin-glucuronide; 7-beta-OH-gliclazide; 7-beta-OH-gliclazide-glucuronide; 7-hydroxy-Efavirenz; 7-hydroxy-Efavirenz Glucuronide; 8,14-Dihydroxyefavirenz; 8,14-Dihydroxyefavirenz Glucuronide; 8-hydroxy-Efavirenz; 8-hydroxy-Efavirenz Glucuronide; chenodeoxycholate; N-Hydroxylated Phenacetin; N-Hydroxylated Phenacetin Glucuronide; R-6-Hydroxywarfarin; R-6-Hydroxywarfarin Glucuronate; R-7-Hydroxywarfarin; R-7-Hydroxy Warfarin Glucuronate; R-8-Hydroxywarfarin; R-8-Hydroxywarfarin Glucuronate; S-4-Hydroxywarfarin; S-4-Hydroxywarfarin Glucuronate; S-6-Hydroxywarfarin; S-6-Hydroxywarfarin Glucuronate; Acetate; Acetyl 4-Aminobenzoylglycine; Acetyl 4-Aminobenzoylglycine Glucuronide; Acetaldehyde; N-acetyl-D-glucosamine; acetaminophen/ paracetamol; Acetaminophen Glucuronide; Acetaminophen glucuronide; N-acetylneuraminate; (R)-Acetoin; Adenine; Adenosylcobalamin; L-alanine; L-alanyl-L-aspartate; L-alanyl-L-glutamine; L-alanyl-L-glutamate; L-alanylglycine; L-alanyl-L-histidine; L-alanyl-L-leucine; L-alanyl-L-threonine; 4-Hydroxyalprazolam; 4-Hydroxyalprazolam Glucuronide; Alpha-Hydroxyalprazolam; Alpha-Hydroxyalprazolam Glucuronide; Desmethylalfentanil (AM14); Desmethylalfentanil Glucuronide (AM14 Glucuronide); AM1c (cyclosporine); AM1c-glucuronide (cyclosporine); N-(4-Hydroxyphenyl)Propanamide (AM5); N-(4-Hydroxyphenyl)Propanamide Glucuronide (AM5 Glucuronide); Desmethylnoralfentanil (AM6); Desmethylnoralfentanil Glucuronide (AM6 Glucuronide); Amiodarone; Carboxylamiodarone (M12); Carboxylamiodarone Glucuronide (M19); Amiodarone Glucuronide (M16); 4-Aminobenzoylglycine; 4-Aminobenzoylglycine Glucuronide; Oxidation Product Of M3 M6; Amantadine M6 Glucuronide; L-arabinose; Arbutin; L-arginine; Arsenobetaine; L-asparagine; L-aspartate; atorvastatin-acid; atorvastatin-acyl-glucuronide / G2; atorvastatin-ether-glucuronide -G1; atorvastatin-lactone; atorvastatin-lactone-ether-glucuronide / G3; (Bis-(P-Hydroxyphenyl)-Pyridyl-2-Methane; Bis-(P-Hydroxy-Phenyl)-Pyridyl-2-Methane Glucuronide; BILR 355; BILR M10; BILR M12; BILR M14; BILR M15; BILR M16; BILR M7; Bosentan; Bosentan Glucuronide; Biotin; benzoate; Benzoic Acid Glucuronide; calcium(2+); S-carboxy ibuprofen; S-carboxy ibuprofen glucuronide; Carbamazepine; Carbamazepine Glucuronide; Cadmium; CD6168; CD6168 Glucuronide; cellobiose; L-cysteinylglycine; Chloramphenicol.
Boundary reactions, extracellular space, both ways: Chloramphenicol 3-Glucuronide; Choline; Cholate; Choline sulfate; Citrate; Chloride; Celecoxib; Carboxycelecoxib; Carboxycelecoxib Glucuronide; Celecoxib Glucuronide; Clopidogrel Carboxylic Acid; Clopidogrel Acyl-Beta-D-Glucuronide; Carbon dioxide; Co2+; L-Carnitine; cerivastatin-M1; cerivastatin-M23; crotonobetaine; Cu2+; cerivastatin-M1-glucuronide; cerivastatin-M23-glucuronide; L-cysteine; Deaminated Amiodarone (M5); Deaminated Amiodarone Glucuronide (M14); Diclofenac; Diclofenac Acyl Glucuronide; deoxycholic acid; Di-N-Desethylamiodarone (DDEA); Di-N-Desethylamiodarone Glucuronide Conjugate (DDEA_Glc); Desmethylastemizole; Desmethylastemozole Glucuronide; Gemcitabine; 2,2-Difluorodeoxyuridine; glycochenodeoxycholate; 1,4-Dihydroxy-2-naphthoate; Diacetyl; Digoxin; Digoxin 16-Glucuronide; Deleobuvir; Deleobuvir Glucuronide; 5-O-Desmethyl Donepezil; 6-O-Desmethyldonepezil; Donepezil Metabolite M11; Donepezil Metabolite M12; Donepezil Metabolite M13; Donepezil Metabolite M14; Donepezil Metabolite M9; Etravarine Dihydroxylated (M4, M5, M6); Etravarine Dihydroxylated Glucuronide; Dihydroxyvoriconazole; Dihydroxyvoriconazole Glucuronide; 2-deoxy-D-ribose; Dextrorphan; Dextrorphan O-Glucuronide; Efavirenz; Efavirenz Glucuronide; Eltrombopag; Eltrombopag Glucuronide (M2); Eltrombopag M3 (Glucuronide Conjugate); Eltrombopag M4 (Glucuronide Conjugate); Estradiol c; 17beta-estradiol 3-glucosiduronic acid; Estriol c; 16-Glucuronide-estriol; Estrone cytosol; estrone 3-glucosiduronic acid; Ethanol; Ezetimibe; Ezetimibe Glucuronide; Fe2+; Fe3+; Ferrichrome; Formate; D-Fructose; fluvastatin; fluvstatin-glucuronide; des-isopropyl-dihydro-fluvastatin-tetranor; des-isopropyl-dihydro-fluvastatin-tetranor-glucuronide; D-Galactose; galactitol; D-Glucosamine; gamma-butyrobetaine; glycocholate; glucuronide-conjugate of 3-methoxy-acetaminophen; D-glucose; D-glucuronate; L-glutamine; Galantamine; Galantamine Glucuronide; L-glutamate; Glycine; Glycyl-L-asparagine; Glycyl-L-aspartate; glycine betaine; Glycerol; Glycerol 3-phosphate; Gly-Cys; Glycyl-L-glutamine; Glycyl-L-glutamate; Glycylleucine; Glycyl-L-methionine; Glycylphenylalanine; Glycylproline; Glycyl-L-tyrosine; Gemfibrozil; Gemfibrozil 1-O-Beta-Glucuronide; Gemfibrozil M1 (4-Ring Hydroxylated Metabolite); Gemfibrozil M2 (Benzyl Alcohol Metabolite); Gemfibrozil M3 (Benzoic Acid Metabolite); M3 Glucuronide; M2 Glucuronide; M1 Glucuronide; glucuronide-thiomethyl-acetaminophen conjugate; proton; Water; Hydrogen sulfide; L-histidine; Hesperetin; Hesperetin 3,7-Diglucuronide; Hesperetin 3-O-Glucuronide (Aglycone Of Hesperidin); Hesperetin 3-O-Sulfate; Hesperetin 3-O-Glucuronide 7-Sulfate; Hesperetin 7-O-Glucuronide (Aglycone Of Hesperidin); Hesperetin 7-O-Sulfate; Hesperetin 7-O-Glucuronide 3-Sulfate; ibuprofen-S; ibuprofen acyl glucuronide; L-isoleucine; Indomethacin; Indomethacin Glucuronide; Indinavir; Indanyl Glucuronide M1; Isosorbide 5-Mononitrate; Isosorbide 5-Mononitrate 2-Beta-D-Glucuronide; potassium; Ketoprofen (2-(3-Benzoylphenyl)Propionic Acid); Ketoprofen Glucuronide; D-lactate; L-lactate; L-leucine; Losartan-E3174/ losartan-M6; Losartan; Losartan-N1-glucuronide; Losartan-M4 (glucuronide derivative); Losartan-N2-glucuronide / Losartan-M7; L-lysine; Maltose; Maltohexaose; maltotriose; D-Mannose.
Boundary reactions, extracellular space, both ways: mannotriose (beta-1,4); Midazolam; Midazolam Glucuronide; Midazolam-Glucuronide; D-Methionine; L-methionine; L-methionyl-L-alanine; L-methionine-R-sulfoxide; L-Methionine Sulfoxide; magnesium; Misonidazole; Misonidazole Glucuronide; Mn2+; D-Mannitol; Menaquinone 7; Menaquinone 8; Morphine; Morphine 3-Glucuronide; Morphine 6-Glucuronide; Metronidazole; Metronidazole Beta-D-Glucuronide; Sodium; Nicotinate; Ammonium; Nisoldipine (M5); Nisoldipine (M5) Glucuronide; Norverapamil; Norverapamil Glucuronide; O2; O-Desmethylepigalantamine; O-Desmethylepigalantamine Glucuronide; O-Desmethylgalantamine; O-Desmethylgalantamine Glucuronide; Etravarine Monohydroxylated (M1, M2, M3); Etravarine Monohydroxylated Glucuronide (M7); P-Hydroxyphenobarbital; Phenobarbital O-Glucuronide; Ornithine; L-phenylalanine; Protoheme; p-hydroxyphenylpropionic acid; 3-(3-Hydroxyphenyl)Propionate Glucuronide; Phenacetin Glucuronide; hydrogenphosphate; (R)-Pantothenate; L-proline; Probenecid; Probenecid Acyl Beta-D-Glucuronide; Prontosil; Prontosil Glucuronide; Propranolol; Propranolol Glucuronide; Paroxetine Mi; Paroxetine Mii; Paroxetine Mii Glucuronide; Paroxetine Mi Glucuronide; Putrescine; pitavastatin; pitavastatin-glucuronide; pullulan (n=1200 repeat units, alpha-1,4 and alph-1,6 bounds); pravastatin; pravastatin glucuronide; Ubiquinone-8; R406; Lactam N-Glucuronide Of R406; R529; Glucuronide R529; Regorafenib; regorafenib-N-ß-glucuronide; Repaglinide; Repaglinide Acyl-Beta-D-Glucuronide; D-ribose; Riboflavin; SKF 104557 (N-Despropyl Ropinirole); SKF 104557 Carbamyl Glucuronide; SKF 96990; SKF 96990 Glucuronide; Hydroxy Ropinirole; SKF 89124 Glucuronide; rosuvastatin; rosuvastatin-glucuronide; Salicin; Sb-611855 (Intermediate Of M3); Sb_Y (Intermediate Of M4); D-glucitol; SCH 488128; SCH 57871; SCH 57871 Glucuronide; L-serine; Nw 1689 (N-Dealkylated Safinamide); Nw 1689 Acyl Glucuronide; Sulfathiazole; Sulfathiazole Glucuronide; simvastatin-acyl-glucuronide; 2-Sulfamoylacetylphenol; 2-Sulfamoylacetylphenol Glucuronide; simvastatin dihydroxy acid form; SN-38; SN38 glucuronide; sulfate; Spermidine; Sulfinpyrazone; Sulfinpyrazone Glucuronide; Sulfinpyrazone Sulfone; Sulfinpyrazone Sulfone Glucuronide; Sitagliptin; Sitagliptin M3 (Ether Glucuronide Conjugate Of A Hydroxylated Derivative); Sitagliptin M4 (N-Carbomyl Glucuronide Conjugate); Succinate; Sucrose; N-(2-Methyl-3-Chlorophenyl)-Anthranilic Acid; Taurine; taurocholate; taurochenodeoxycholate; Taurodeoxycholic acid; Troglitazone; Troglitazone Glucuronide; Thiamin; L-threonine; thiomethyl-sulphoxide-conjugate-acetaminophen; Tolfenamic Acid; Tolfenamic Acid 1A; Tolfenamic Acid 1B; Tolfenamic Acid 1X; Tolfenamic Acid 2; Tolfenamic Acid 2A; Tolfenamic Acid 3; Tolfenamic Acid 4; N-(2-Hydroxymethyl-3-Chlorophenyl)-Anthranilic Acid; N-(2-Hydroxymethyl-3-Chloro-4-Hydroxyphenyl)-Anthranilic Acid; N-(2-Formyl-3-Chlorophenyl) Anthranilic Acid; N-(2-Methyl-3- Chloro-4-Hydroxyphenyl)-Anthranilic Acid; Tolfenamic Acid M4A; N-(2-Methyl-3-Chloro-5-Hydroxyphenyl)-Anthranilic Acid; Tolfenamic Acid M5A; Tolfenamic Acid M5B; N-(2-Carboxy-3-Chlorophenyl)-Anthranilic Acid; N-(2-Methyl-3-Chloro-4-Metoxyphenyl)-Anthranilic Acid; Telmisartan; Telmisartan Glucuronide; thiomethyl-conjugate-acetaminophen; Tolcapone; Tolcapone N-Acetyl Amino Metabolite; Tolcapone N-Acetyl Amino Glucuronide; Tolcapone Amine Derivative; Tolcapone Amine Glucuronide; Tolcapone 3-Beta-D-Glucuronide; Tempol 1-O-Glucuronide And 4-O-Glucoside; Tempol 4-O-Glucoside; Tempol 4-O-Glucuronide.
Boundary reactions, extracellular space, both ways: Tempol Hydroxylamine; Trehalose; L-tryptophan; thiomethyl-sulphoxide-acetaminophen-glucuronide; L-tyrosine; uracil; Urea; L-valine; Xanthine; Zinc.